# Sesquiterpenoid and triterpenoid biosynthesis - Halorhabdus sp. CBA1104
KEGG pathway hala00909
Organism: Halorhabdus sp. CBA1104 (Prokaryotes > Archaea > Methanobacteriota > Halorhabdus)
Derived from the reference map by orthology, which does not show that the pathway is active here.
Class: Metabolism > Metabolism of terpenoids and polyketides

Reactions
  trans,trans-Farnesyl diphosphate => Presqualene diphosphate. 2 trans,trans-Farnesyl diphosphate <=> Diphosphate + Presqualene diphosphate (R00702, EC 2.5.1.21). Catalysed by farnesyl-diphosphate farnesyltransferase: Hrd1104_01440, Hrd1104_03360.
  Presqualene diphosphate => Squalene. Presqualene diphosphate + NADPH + H+ <=> Diphosphate + Squalene + NADP+ (R02872, EC 2.5.1.21). Catalysed by farnesyl-diphosphate farnesyltransferase: Hrd1104_01440, Hrd1104_03360.
